Pentose and glucuronate interconversions in Shewanella sp. (strain MR-4)
Subsystem of Path2Models BMID000000141015, a genome-scale metabolic model of Shewanella sp. (strain MR-4). It holds 8 reactions and 13 genes.
The model assigns no subsystems; reactions are grouped by the KEGG pathway of their KEGG reaction, so a group may be only a fragment of its pathway. Arrows are two-way because the pipeline did not curate directions.

- D-xylulose 5-phosphate(2-) ⇌ D-ribulose 5-phosphate(2-) in the intracellular. D-Ribulose-5-phosphate 3-epimerase (EC 5.1.3.1), encoded by Shewmr4_3692 or MetaCyc_GI2N_3827_MONOMER.
- H(+) + D-ribulose 5-phosphate(2-) + ADP ⇌ ATP + D-Ribulose in the intracellular. ATP:D-ribulose 5-phosphotransferase (EC 2.7.1.16, 2.7.1.47), encoded by Shewmr4_1977.
- L-arabinopyranose ⇌ L-Ribulose in the intracellular. L-Arabinose aldose-ketose-isomerase (EC 5.3.1.4), encoded by Shewmr4_1979.
- H(+) + ADP + L-ribulose 5-phosphate(2-) ⇌ L-Ribulose + ATP in the intracellular. ATP:L-ribulose 5-phosphotransferase (EC 2.7.1.16), encoded by Shewmr4_1977.
- D-xylulose 5-phosphate(2-) ⇌ L-ribulose 5-phosphate(2-) in the intracellular. L-ribulose-5-phosphate 4-epimerase (EC 5.1.3.4), encoded by Shewmr4_1978 or MetaCyc_GI2N_2067_MONOMER.
- H(+) + diphosphate(3-) + UDP-D-glucose(2-) ⇌ H(+) + UTP (3-) + alpha-D-glucose 1-phosphate(2-) in the intracellular. UTP:alpha-D-glucose-1-phosphate uridylyltransferase (EC 2.7.7.9), encoded by Shewmr4_2608 or MetaCyc_GI2N_2723_MONOMER.
- H2O + UDP-D-glucose(2-) + 2 NAD(+) ⇌ 3 H(+) + 2 NADH(2-) + UDP-alpha-D-glucuronate(3-) in the intracellular. UDP-glucose:NAD+ 6-oxidoreductase (EC 1.1.1.22), encoded by Shewmr4_1330 or Shewmr4_3885 or MetaCyc_GI2N_4023_MONOMER or MetaCyc_GI2N_1384_MONOMER.
- H2O + NADP(+) + 2,5-dioxopentanoate ⇌ 2 H(+) + 2-oxoglutarate + NADPH in the intracellular. 2,5-dioxopentanoate:NADP+ 5-oxidoreductase (EC 1.2.1.-, 1.2.1.26, 1.2.1.3), encoded by Shewmr4_0249.